One subsystem of AGORA2 Acinetobacter baumannii ABNIH22, a genome-scale metabolic model of Acinetobacter baumannii ABNIH22, version 2.01: 18 reactions and 26 genes.

reaction | equation | compartment | EC | gene rule | PMID
aldehyde dehydrogenase (aminoacetaldehyde, nad[c]) | Aminoacetaldehyde + H2O + NAD+ ⇌ Glycine + 2 H+ + NADH | cytosol | 1.2.1.3 | ABNIH22_RS34470 or ABNIH22_RS27035 or ABNIH22_RS20955 or ABNIH22_RS24005 or ABNIH22_RS21245 or ABNIH22_RS27695 | -
acetate kinase | Acetate + ATP ⇌ Acetyl phosphate + ADP | cytosol | 2.7.2.1 | ABNIH22_RS36365 | -
phosphotransacetylase | Acetyl-CoA + phosphate ⇌ Acetyl phosphate + CoA | cytosol | 2.3.1.8 | ABNIH22_RS36360 | -
2-Oxogluterate synthase | CO2 + NADH + Succinyl-CoA → 2-Oxoglutarate + CoA + NAD+ | cytosol | 1.2.4.2, 1.8.1.4, 2.3.1.61 | ABNIH22_RS26605 or ABNIH22_RS26615 or ABNIH22_RS26610 | -
alcohol dehydrogenase (glycerol) | D-Glyceraldehyde + H+ + NADH ⇌ Glycerol + NAD+ | cytosol | 1.1.1.1 | ABNIH22_RS34525 or ABNIH22_RS31075 or ABNIH22_RS25065 or ABNIH22_RS27680 or ABNIH22_RS22855 or ABNIH22_RS26530 | -
L-Lactate dehydrogenase, irreversible | 2 Ferricytochrome c + L-lactate → 2 Ferrocytochrome C + 2 H+ + Pyruvate | cytosol | - | ABNIH22_RS36090 | -
D-Lactate Dehydrogenase | D-lactate + NAD+ ⇌ H+ + NADH + Pyruvate | cytosol | 1.1.1.28 | ABNIH22_RS36085 | -
pyruvate decarboxylase | H+ + Pyruvate → Acetaldehyde + CO2 | cytosol | 4.1.1.1 | ABNIH22_RS20965 | -
acetaldehyde dehydrogenase (acetylating) | Acetaldehyde + CoA + NAD+ ⇌ Acetyl-CoA + H+ + NADH | cytosol | 1.2.1.10 | - | -
Acetyl-CoA:carbon-dioxide ligase (ADP-forming) | Acetyl-CoA + Carboxybiotin-carboxyl-carrier protein → Holocarboxylase (biotin covalent bound to Lys residue of apoC) + Malonyl-CoA | cytosol | 6.4.1.2 | ABNIH22_RS37275 and ABNIH22_RS24915 | -
L-Lactate dehydrogenase (ubiquinone) | L-lactate + Ubiquinone-8 → Pyruvate + Ubiquinol-8 | cytosol | 1.1.2.3 | ABNIH22_RS36090 | -
L-Lactate dehydrogenase (menaquinone) | L-lactate + Menaquinone 8 → Menaquinol 8 + Pyruvate | cytosol | 1.1.2.3 | ABNIH22_RS36090 | -
Malic Enzyme (NADP) | L-malate + NADP+ → CO2 + NADPH + Pyruvate | cytosol | 1.1.1.40 | ABNIH22_RS34840 | -
phosphoenolpyruvate carboxylase, reversible | H+ + Oxaloacetate + phosphate ⇌ CO2 + H2O + Phosphoenolpyruvate | cytosol | 4.1.1.31 | ABNIH22_RS22785 | -
D-Lactate dehydrogenase irreversible | 2 Ferricytochrome c + D-lactate → 2 Ferrocytochrome C + 2 H+ + Pyruvate | cytosol | 1.1.2.4, 1.1.2.5 | ABNIH22_RS36085 | -
Hydroxyacylglutathione Hydrolase | H2O + (R)-S-lactoylglutathionate(1-) → Reduced glutathione + H+ + D-lactate | cytosol | 3.1.2.6 | ABNIH22_RS23615 | -
Lactoylglutathione Lyase | Reduced glutathione + methylglyoxal → (R)-S-lactoylglutathionate(1-) | cytosol | 4.4.1.5 | ABNIH22_RS29585 | -
D-lactate dehydrogenase | D-lactate + Ubiquinone-8 → Pyruvate + Ubiquinol-8 | cytosol | 1.1.2.4 | ABNIH22_RS36085 | -

Genes: ABNIH22_RS34470, ABNIH22_RS27035, ABNIH22_RS20955, ABNIH22_RS24005, ABNIH22_RS21245, ABNIH22_RS27695, ABNIH22_RS37275, ABNIH22_RS24915, ABNIH22_RS36365, ABNIH22_RS26605, ABNIH22_RS26615, ABNIH22_RS26610, ABNIH22_RS34525, ABNIH22_RS31075, ABNIH22_RS25065, ABNIH22_RS27680, ABNIH22_RS22855, ABNIH22_RS26530, ABNIH22_RS36085, ABNIH22_RS23615, ABNIH22_RS29585, ABNIH22_RS36090, ABNIH22_RS34840, ABNIH22_RS22785, ABNIH22_RS36360, ABNIH22_RS20965

Subsystem: Pyruvate metabolism